One subsystem of A_muciniphila_BAA835 (cumbof/muODE), a genome-scale metabolic model of an organism or community that the file does not name: 19 reactions and 9 genes.

reaction | equation | compartment | EC | gene rule | PMID
L-Leucine:2-oxoglutarate aminotransferase | 2-Oxoglutarate + L-Leucine <=> L-Glutamate + 4MOP | cytosol | 2.6.1.42 | NC_010655_1_728 | -
L-Valine:2-oxoglutarate aminotransferase | 2-Oxoglutarate + L-Valine <=> L-Glutamate + 3-Methyl-2-oxobutanoate | cytosol | 2.6.1.42 | NC_010655_1_728 | -
L-Isoleucine:2-oxoglutarate aminotransferase | 2-Oxoglutarate + L-Isoleucine <=> L-Glutamate + 3MOP | cytosol | 2.6.1.42 | NC_010655_1_728 | -
2,3-Dihydroxy-3-methylbutanoate hydro-lyase | 2,3-Dihydroxy-isovalerate => H2O + 3-Methyl-2-oxobutanoate | cytosol | 4.2.1.9 | NC_010655_1_1115 | -
(R)-2,3-Dihydroxy-3-methylbutanoate hydro-lyase | (2R)-2,3-dihydroxy-3-methylbutanoate => H2O + 3-Methyl-2-oxobutanoate | cytosol | 4.2.1.9 | NC_010655_1_1115 | -
pyruvate:pyruvate acetaldehydetransferase (decarboxylating) | H+ + 2 Pyruvate => CO2 + ALCTT | cytosol | 2.2.1.6 | NC_010655_1_1653 | -
2-Acetolactate pyruvate-lyase (carboxylating) | ALCTT + TPP <=> Pyruvate + 2-Hydroxyethyl-ThPP | cytosol | 2.2.1.6 | NC_010655_1_1653 | -
pyruvate:thiamin diphosphate acetaldehydetransferase (decarboxylating) | H+ + Pyruvate + TPP => CO2 + 2-Hydroxyethyl-ThPP | cytosol | 2.2.1.6 | NC_010655_1_1653 and NC_010655_1_889 | -
(S)-2-Aceto-2-hydroxybutanoate pyruvate-lyase (carboxylating) | 2-Hydroxyethyl-ThPP + 2-Oxobutyrate <=> TPP + 2-Aceto-2-hydroxybutanoate | cytosol | 2.2.1.6 | NC_010655_1_1653 | -
(S)-2-Acetolactate pyruvate-lyase (carboxylating) | TPP + (2S)-2-hydroxy-2-methyl-3-oxobutanoate <=> Pyruvate + 2-Hydroxyethyl-ThPP | cytosol | 2.2.1.6 | NC_010655_1_1653 | -
rxn05109 | H2O + Pyruvate + Acetyl-CoA => H+ + CoA + D-Citramalate | cytosol | 2.3.3.21 | NC_010655_1_2047 or NC_010655_1_68 | -
(R)-2-Methylmalate hydro-lyase | D-Citramalate <=> H2O + Citraconate | cytosol | 4.2.1.35 | NC_010655_1_671 | -
rxn02751 | H2O + Citraconate <=> D-erythro-3-Methylmalate | cytosol | - | NC_010655_1_671 | -
(2R,3S)-3-methylmalate:NAD+ oxidoreductase | NAD + D-erythro-3-Methylmalate => CO2 + NADH + 2-Oxobutyrate | cytosol | 1.1.1.85 | NC_010655_1_790 | -
pyruvate:2-oxobutanoate acetaldehydetransferase (decarboxylating) | H+ + Pyruvate + 2-Oxobutyrate => CO2 + 2-Aceto-2-hydroxybutanoate | cytosol | 2.2.1.6 | NC_010655_1_1653 | -
ketol-acid reductoisomerase (2-Acetolactate) | H+ + NADPH + 2-Aceto-2-hydroxybutanoate <=> NADP + 2,3-Dihydroxy-3-methylvalerate | cytosol | 1.1.1.86 | NC_010655_1_1180 | -
(R)-2,3-Dihydroxy-3-methylpentanoate hydro-lyase | 2,3-Dihydroxy-3-methylvalerate => H2O + 3MOP | cytosol | 4.2.1.9 | NC_010655_1_1115 | -
dihydroxy-acid dehydratase (2,3-dihydroxy-3-methylpentanoate) | 2,3-Dihydroxy-3-methylvalerate => H2O + (R)-2-Oxo-3-methylpentanoate | cytosol | 4.2.1.9 | NC_010655_1_1115 | -
pyruvate:pyruvate acetaldehydetransferase (decarboxylating) | H+ + 2 Pyruvate => CO2 + (2S)-2-hydroxy-2-methyl-3-oxobutanoate | cytosol | 2.2.1.6 | NC_010655_1_1653 | -

Subsystem: L-isoleucine biosynthesis II